Gut microbiome atlas model msp_0200: alpha-Linolenic acid metabolism
Organism: Anaerostipes caccae (metagenomic species pangenome msp_0200)
6 reactions.
The model file names no subsystems; reactions are grouped by the subsystem or pathway that their identifiers have in BiGG, VMH, KEGG or MetaCyc, so a group may be only a fragment of its pathway.

1. rxn07679, EC 4.2.1.17, 4.2.1.74
   H2O + trans-2-Enoyl-OPC8-CoA => 3-Hydroxy-OPC8-CoA  (cytosol)

2. rxn07681, EC 2.3.1.16
   CoA + 3-Oxo-OPC8-CoA => Acetyl-CoA + OPC6-CoA  (cytosol)

3. rxn07683, EC 4.2.1.17, 4.2.1.74
   H2O + trans-2-Enoyl-OPC6-CoA => 3-Hydroxy-OPC6-CoA  (cytosol)

4. rxn07685, EC 2.3.1.16
   CoA + 3-Oxo-OPC6-CoA => Acetyl-CoA + OPC4-CoA  (cytosol)

5. rxn07687, EC 4.2.1.17, 4.2.1.74
   H2O + trans-2-Enoyl-OPC4-CoA => 3-Hydroxy-OPC4-CoA  (cytosol)

6. rxn07689, EC 2.3.1.16
   CoA + 3-Oxo-OPC4-CoA => Acetyl-CoA + (+)-7-Isojasmonic acid CoA  (cytosol)